Xenobiotics metabolism in Homo sapiens
Subsystem of matlab (sysbiolux/ISB705MetabolicNetworkModeling), a genome-scale metabolic model of Homo sapiens. It holds 2 reactions.

Boundary reactions, extracellular space, both ways: lovastatin-hydroxyacid form; pitavastatin-M13.